Xanthomonas_axonopodis_pv__manihotis_str__CIO151_SEED_model (davidoctaviobotero/Xpm_metabolic_model): Alanine, aspartate and glutamate metabolism
Organism: Xanthomonas axonopodis
14 reactions and 20 genes.
The model file names no subsystems; reactions are grouped by the subsystem or pathway that their identifiers have in BiGG, VMH, KEGG or MetaCyc, so a group may be only a fragment of its pathway.

- L-Alanine + Glyoxalate ⇌ Pyruvate + Glycine in the cytosol_0. L-Alanine:glyoxylate aminotransferase (EC 2.6.1.44), encoded by fig|1185660.4.peg.295 and fig|1185660.4.peg.295.
- 2 H2O + NAD + 1-Pyrroline-5-carboxylate ⇌ NADH + L-Glutamate + H+ in the cytosol_0. S 1 pyrroline 5 carboxylate NAD oxidoreductase (EC 1.5.1.12), encoded by fig|1185660.4.peg.3682.
- L-Glutamine + D-fructose-6-phosphate ⇌ L-Glutamate + D-Glucosamine phosphate in the cytosol_0. L glutamine D fructose 6 phosphate isomerase deaminating (EC 2.6.1.16), encoded by fig|1185660.4.peg.3708.
- H2O + NAD + L-Glutamate ⇌ NADH + NH3 + 2-Oxoglutarate + H+ in the cytosol_0. L-Glutamate:NAD+ oxidoreductase (deaminating) (EC 1.4.1.2, 1.4.1.3, 1.4.1.4), encoded by fig|1185660.4.peg.2135.
- 2-Oxoglutarate + L-Aspartate ⇌ L-Glutamate + Oxaloacetate in the cytosol_0. L-Aspartate:2-oxoglutarate aminotransferase (EC 2.6.1.1), encoded by fig|1185660.4.peg.3324 or fig|1185660.4.peg.655.
- ATP + NH3 + L-Glutamate → ADP + Phosphate + L-Glutamine + H+ in the cytosol_0. L-Glutamate:ammonia ligase (ADP-forming) (EC 6.3.1.2), encoded by fig|1185660.4.peg.182.
- H2O + ATP + L-Aspartate + L-Glutamine → PPi + AMP + L-Glutamate + 2 H+ + L-Asparagine in the cytosol_0. L-aspartate:L-glutamine amido-ligase (AMP-forming) (EC 6.3.5.4), encoded by fig|1185660.4.peg.1339 or fig|1185660.4.peg.1291.
- NADP + 2 L-Glutamate ⇌ NADPH + 2-Oxoglutarate + L-Glutamine + H+ in the cytosol_0. L-Glutamate:NADP+ oxidoreductase (transaminating) (EC 1.4.1.13), encoded by (fig|1185660.4.peg.1228 or fig|1185660.4.peg.4102 or fig|1185660.4.peg.32) and fig|1185660.4.peg.31.
- H2O + L-Glutamine → NH3 + L-Glutamate in the cytosol_0. L-Glutamine amidohydrolase (EC 3.5.1.2, 3.5.1.38, 6.3.5.4), encoded by fig|1185660.4.peg.4569.
- H2O + L-Asparagine → NH3 + L-Aspartate in the cytosol_0. L-Asparagine amidohydrolase (EC 3.5.1.1, 3.5.1.38), encoded by fig|1185660.4.peg.959 or fig|1185660.4.peg.2814.
- ATP + L-Aspartate + Citrulline ⇌ PPi + AMP + 2 H+ + L-Argininosuccinate in the cytosol_0. L-Citrulline:L-aspartate ligase (AMP-forming) (EC 6.3.4.5), encoded by fig|1185660.4.peg.2007.
- L-Argininosuccinate ⇌ L-Arginine + Fumarate in the cytosol_0. 2 Nomega L argininosuccinate arginine lyase fumarate forming (EC 4.3.2.1), encoded by fig|1185660.4.peg.2001.
- H2O + NAD + 4-Oxobutanoate → NADH + Succinate + 2 H+ in the cytosol_0. Succinate-semialdehyde:NAD+ oxidoreductase (EC 1.2.1.16, 1.2.1.24), encoded by fig|1185660.4.peg.2099.
- H2O + 2 ATP + CO2 + NH3 ⇌ 2 ADP + Phosphate + 3 H+ + Carbamoylphosphate in the cytosol_0. Carbon dioxide ammonia ligase ADP forming carbamate phosphorylating (EC 6.3.4.16, 6.3.4.16-), encoded by fig|1185660.4.peg.1757.

Genes: fig|1185660.4.peg.1339, fig|1185660.4.peg.1291, fig|1185660.4.peg.2001, fig|1185660.4.peg.295, fig|1185660.4.peg.3708, fig|1185660.4.peg.3682, fig|1185660.4.peg.2135, fig|1185660.4.peg.2099, fig|1185660.4.peg.182, fig|1185660.4.peg.1757, fig|1185660.4.peg.4569, fig|1185660.4.peg.3324, fig|1185660.4.peg.655, fig|1185660.4.peg.2007, fig|1185660.4.peg.1228, fig|1185660.4.peg.4102, fig|1185660.4.peg.32, fig|1185660.4.peg.31, fig|1185660.4.peg.959, fig|1185660.4.peg.2814